Organism: Bos taurus
Category: Metabolite Pathway / Metabolic
Propagated by homology from SMP0022587

Summary
A triglyceride (TG, triacylglycerol, TAG, or triacylglyceride) is an ester derived from glycerol and three fatty acids. Triglycerides are the main constituents of body fat in humans and other animals, as well as vegetable fat. They are also present in the blood to enable the bidirectional transference of adipose fat and blood glucose from the liver, and are a major component of human skin oils. (Wikipedia) De novo biosynthesis of triglycerides is also known as the phosphatidic acid pathway, and it is mainly associated with the liver and adipose tissue. All membrane-localized enzymes are coloured dark green in the image. First, dihydroxyacetone phosphate (or glycerone phosphate) from glycolysis is used by the cytosolic enzyme glycerol-3-phosphate dehydrogenase [NAD(+)] to synthesize sn-glycerol 3-phosphate. Second, the mitochondrial outer membrane enzyme glycerol-3-phosphate acyltransferase esterifies an acyl-group to the sn-1 position of sn-glycerol 3-phosphate to form 1-acyl-sn-glycerol 3-phosphate (lysophosphatidic acid or LPA). The next three steps are localized to the endoplasmic reticulum membrane. The enzyme 1-acyl-sn-glycerol-3-phosphate acyltransferase converts LPA into phosphatidic acid (1,2-diacyl-sn-glycerol 3-phosphate) by esterifying an acyl-group to the sn-2 position of the glycerol backbone. Next, magnesium-dependent phosphatidate phosphatase catalyzes the conversion of phosphatidic acid into diacylglycerol. Last, the enzyme diacylglycerol O-acyltransferase synthesizes triacylglycerol from diacylglycerol and a fatty acyl-CoA.

Reactions among these elements
1. Dihydroxyacetone phosphate + NADH => Glycerol 3-phosphate + NAD; catalysed by Glycerol-3-phosphate dehydrogenase [NAD(+)], cytoplasmic (GPD1)
2. Gondoyl-CoA + Glycerol 3-phosphate => Coenzyme A + LysoPA(20:1(11Z)/0:0); catalysed by Glycerol-3-phosphate acyltransferase (GNPAT)
3. LysoPA(20:1(11Z)/0:0) + Pentadecanoyl-CoA => Coenzyme A + PA(20:1(11Z)/15:0); catalysed by 1-Acyl-sn-glycerol-3-phosphate acyltransferase
4. PA(20:1(11Z)/15:0) + Water => DG(20:1(11Z)/15:0/0:0) + Phosphate; catalysed by Phosphatidate phosphatase
5. DG(20:1(11Z)/15:0/0:0) + γ-Linolenoyl-CoA => TG(20:1(11Z)/15:0/18:3(6Z,9Z,12Z)) + Coenzyme A; catalysed by Diacylglycerol O-acyltransferase

Proteins
Glycerol-3-phosphate dehydrogenase [NAD(+)], cytoplasmic (GPD1, Q5EA88)

Metabolites
Coenzyme A; DG(20:1(11Z)/15:0/0:0); Dihydroxyacetone phosphate; Glycerol 3-phosphate; Gondoyl-CoA; Hydrogen Ion; LysoPA(20:1(11Z)/0:0); NAD; NADH; PA(20:1(11Z)/15:0); Pentadecanoyl-CoA; Phosphate; TG(20:1(11Z)/15:0/18:3(6Z,9Z,12Z)); Water; γ-Linolenoyl-CoA

References
PMID 16305752, PMID 16276094, PMID 11860120, PMID 19393038, PMID 11827942, PMID 12077321

Pathway: De Novo Triacylglycerol Biosynthesis TG(20:1(11Z)/15:0/18:3(6Z,9Z,12Z)) (SMP0155275)